# One carbon pool by folate - Candidatus Palibaumannia cicadellinicola BGSS
KEGG pathway bcib00670
Organism: Candidatus Palibaumannia cicadellinicola BGSS (Prokaryotes > Bacteria > other Gammaproteobacteria > Palibaumannia)
Derived from the reference map by orthology, which does not show that the pathway is active here.
Only part of this genome's gene assignments is listed here.
Class: Metabolism > Metabolism of cofactors and vitamins

C1-unit interconversion, prokaryotes (module M00140, partly present)
(1) Tetrahydrofolate <=> 5,10-Methylenetetrahydrofolate. 5,10-Methylenetetrahydrofolate + Glycine + H2O <=> Tetrahydrofolate + L-Serine (R00945, EC 2.1.2.1). Catalysed by glycine hydroxymethyltransferase: IM45_007.
(2) 5,10-Methylenetetrahydrofolate <=> 5,10-Methenyltetrahydrofolate. 5,10-Methylenetetrahydrofolate + NADP+ <=> 5,10-Methenyltetrahydrofolate + NADPH (R01220, EC 1.5.1.5). Catalysed by methylenetetrahydrofolate dehydrogenase (NADP+) / methenyltetrahydrofolate cyclohydrolase: IM45_288.
(3) 5,10-Methenyltetrahydrofolate <=> 10-Formyltetrahydrofolate. 5,10-Methenyltetrahydrofolate + H2O <=> 10-Formyltetrahydrofolate + H+ (R01655, EC 3.5.4.9). Catalysed by methylenetetrahydrofolate dehydrogenase (NADP+) / methenyltetrahydrofolate cyclohydrolase: IM45_288.
(4) 10-Formyltetrahydrofolate <=> Tetrahydrofolate. Reaction R00943.

Further reactions
L-Methionine => S-Adenosyl-L-methionine. Orthophosphate + Diphosphate + S-Adenosyl-L-methionine <=> ATP + L-Methionine + H2O (R00177, EC 2.5.1.6). Catalysed by S-adenosylmethionine synthetase: IM45_033.
5,10-Methylenetetrahydrofolate <=> Dihydrofolate. dUMP + 5,10-Methylenetetrahydrofolate <=> Dihydrofolate + dTMP (R02101, EC 2.1.1.45). Catalysed by thymidylate synthase: IM45_1203.
Dihydrofolate <=> Tetrahydrofolate. Tetrahydrofolate + NAD+ <=> Dihydrofolate + NADH + H+ (R00936, EC 1.5.1.3). Catalysed by dihydrofolate reductase: IM45_1235.
Dihydrofolate <=> Tetrahydrofolate. Tetrahydrofolate + NADP+ <=> Dihydrofolate + NADPH + H+ (R00939, EC 1.5.1.3). Catalysed by dihydrofolate reductase: IM45_1235.
5,10-Methylenetetrahydrofolate => 5-Methyltetrahydrofolate. 5-Methyltetrahydrofolate + NAD+ <=> 5,10-Methylenetetrahydrofolate + NADH + H+ (R07168, EC 1.5.1.54). Catalysed by methylenetetrahydrofolate reductase (NADH): IM45_367.
Folinic acid => 5,10-Methenyltetrahydrofolate. ATP + Folinic acid + H+ <=> ADP + Orthophosphate + 5,10-Methenyltetrahydrofolate (R02301, EC 6.3.3.2). Catalysed by 5-formyltetrahydrofolate cyclo-ligase: IM45_1417.
5,10-Methenyltetrahydrofolate => Tetrahydrofolate. 5'-Phosphoribosylglycinamide + 5,10-Methenyltetrahydrofolate + H2O <=> 5'-Phosphoribosyl-N-formylglycinamide + Tetrahydrofolate (R04326, EC 2.1.2.2). Catalysed by phosphoribosylglycinamide formyltransferase 1: IM45_177.
10-Formyltetrahydrofolate <=> Tetrahydrofolate. 10-Formyltetrahydrofolate + 5'-Phosphoribosylglycinamide <=> Tetrahydrofolate + 5'-Phosphoribosyl-N-formylglycinamide (R04325, EC 2.1.2.2). Catalysed by phosphoribosylglycinamide formyltransferase 1: IM45_177.
10-Formyltetrahydrofolate <=> Tetrahydrofolate. 10-Formyltetrahydrofolate + 1-(5'-Phosphoribosyl)-5-amino-4-imidazolecarboxamide <=> Tetrahydrofolate + 1-(5'-Phosphoribosyl)-5-formamido-4-imidazolecarboxamide (R04560, EC 2.1.2.3). Catalysed by phosphoribosylaminoimidazolecarboxamide formyltransferase / IMP cyclohydrolase: IM45_095.
Folate => Tetrahydrofolate. Tetrahydrofolate + 2 NAD+ <=> Folate + 2 NADH + 2 H+ (R00937, EC 1.5.1.3). Catalysed by dihydrofolate reductase: IM45_1235.
Folate => Tetrahydrofolate. Tetrahydrofolate + 2 NADP+ <=> Folate + 2 NADPH + 2 H+ (R00940, EC 1.5.1.3). Catalysed by dihydrofolate reductase: IM45_1235.
Folate <=> Dihydrofolate. Dihydrofolate + NAD+ <=> Folate + NADH + H+ (R02235, EC 1.5.1.3). Catalysed by dihydrofolate reductase: IM45_1235.
Folate <=> Dihydrofolate. Dihydrofolate + NADP+ <=> Folate + NADPH + H+ (R02236, EC 1.5.1.3). Catalysed by dihydrofolate reductase: IM45_1235.

Other genes on the map
IM45_1117: Dihydrolipoamide dehydrogenase of pyruvate dehydrogenase complex [K00382; EC 1.8.1.4]
